A KEGG organism pathway
Organism: Brucella sp. 09RB8471 (Prokaryotes > Bacteria > Alphaproteobacteria > Brucella)
Projected from a reference pathway through KEGG orthologs, so not all of it need apply to this organism.

[Reactions]
- L-Methionine => S-Adenosyl-L-methionine. Orthophosphate + Diphosphate + S-Adenosyl-L-methionine <=> ATP + L-Methionine + H2O (R00177, EC 2.5.1.6). Catalysed by S-adenosylmethionine synthetase: BKD03_11000.
- 3-Dehydroshikimate => 3,5-Dehydroshikimate. 3-Dehydroshikimate + NADP+ <=> 3,5-Dehydroshikimate + NADPH + H+ (R12885, EC 1.1.1.25). Catalysed by shikimate dehydrogenase: BKD03_11440.

This pathway is Biosynthesis of various plant secondary metabolites - Brucella sp. 09RB8471.
KEGG pathway brj00999
Class: Metabolism > Biosynthesis of other secondary metabolites
